Phosphatidylcholine Biosynthesis PC(18:1(11Z)/22:4(7Z,10Z,13Z,16Z)) (SMP0086913, PW087932)

Organism: Rattus norvegicus
Category: Metabolite Pathway / Metabolic
Propagated by homology from PW015284

Description:
Phosphatidylcholines (PC) are a class of phospholipids that incorporate a phosphocholine headgroup into a diacylglycerol backbone. They are the most abundant phospholipid in eukaryotic cell membranes and has both structural and signalling roles. In eukaryotes, there exist two phosphatidylcholine biosynthesis pathways: the Kennedy pathway and the methylation pathway. The Kennedy pathway begins with the direct phosphorylation of free choline into phosphocholine followed by conversion into CDP-choline and subsequently phosphatidylcholine. It is the major synthesis route in animals. The methylation pathway involves the 3 successive methylations of phosphatidylethanolamine to form phosphatidylcholine. The first reaction of the Kennedy pathway involves the cytosol-localized enzyme choline/ethanolamine kinase catalyzing the conversion of choline into phosphocholine. Second, choline-phosphate cytidylyltransferase, localized to the endoplasmic reticulum membrane, catalyzes the conversion of phosphocholine to CDP-choline. Last, choline/ethanolaminephosphotransferase catalyzes phosphatidylcholine biosynthesis from CDP-choline. It requires either magnesium or manganese ions as cofactors. A parallel Kennedy pathway forms phosphatidylethanolamine from ethanolamine - the only difference being a different enzyme, ethanolamine-phosphate cytidylyltransferase, catalyzing the second step. Phosphatidylethanolamine is also synthesized from phosphatidylserine in the mitochondrial membrane by phosphatidylserine decarboxylase. Phosphatidylethanolamine funnels into the methylation pathway in which phosphatidylethanolamine N-methyltransferase (PEMT) then catalyzes three sequential N-methylation steps to convert phosphatidylethanolamine to phosphatidylcholine. PEMT uses S-adenosyl-L-methionine as a methyl donor.

Steps:
1. PS(18:1(11Z)/22:4(7Z,10Z,13Z,16Z)) => PE(18:1(11Z)/22:4(7Z,10Z,13Z,16Z)) + Carbon dioxide; catalyst: Phosphatidylserine decarboxylase proenzyme, mitochondrial (Pisd)
2. Transport: PE(18:1(11Z)/22:4(7Z,10Z,13Z,16Z)) [Endoplasmic Reticulum Membrane] => PE(18:1(11Z)/22:4(7Z,10Z,13Z,16Z)) [Mitochondrial membrane]
3. Transport: PE(18:1(11Z)/22:4(7Z,10Z,13Z,16Z)) [Mitochondrial Inner Membrane] => PE(18:1(11Z)/22:4(7Z,10Z,13Z,16Z)) [Mitochondrial membrane]
4. PE(18:1(11Z)/22:4(7Z,10Z,13Z,16Z)) + S-Adenosylmethionine => S-Adenosylhomocysteine + PE-NMe(18:1(11Z)/22:4(7Z,10Z,13Z,16Z)); catalyst: Phosphatidylethanolamine N-methyltransferase (Pemt)
5. PE-NMe(18:1(11Z)/22:4(7Z,10Z,13Z,16Z)) + S-Adenosylmethionine => S-Adenosylhomocysteine + PE-NMe2(18:1(11Z)/22:4(7Z,10Z,13Z,16Z)); catalyst: Phosphatidylethanolamine N-methyltransferase (Pemt); EC 2.1.1.71
6. PE-NMe2(18:1(11Z)/22:4(7Z,10Z,13Z,16Z)) + S-Adenosylmethionine => PC(18:1(11Z)/22:4(7Z,10Z,13Z,16Z)) + S-Adenosylhomocysteine; catalyst: Phosphatidylethanolamine N-methyltransferase (Pemt); EC 2.1.1.71
7. Transport: PC(18:1(11Z)/22:4(7Z,10Z,13Z,16Z)) [Endoplasmic Reticulum Membrane] => PC(18:1(11Z)/22:4(7Z,10Z,13Z,16Z)) [Mitochondrial membrane]
8. Ethanolamine + Adenosine triphosphate => Adenosine diphosphate + Hydrogen Ion + O-Phosphoethanolamine; catalyst: Choline/ethanolamine kinase (Chka); EC 2.7.1.82
9. Cytidine triphosphate + O-Phosphoethanolamine => CDP-Ethanolamine + Pyrophosphate; catalyst: Ethanolamine-phosphate cytidylyltransferase (Pcyt2); EC 2.7.7.14
10. DG(18:1(11Z)/22:4(7Z,10Z,13Z,16Z)/0:0) + CDP-Ethanolamine => Cytidine monophosphate + PE(18:1(11Z)/22:4(7Z,10Z,13Z,16Z)); catalyst: Cholinephosphotransferase 1 (Chpt1)
11. Choline + Adenosine triphosphate => Adenosine diphosphate + Phosphorylcholine; catalyst: Choline/ethanolamine kinase (Chka)
12. Cytidine triphosphate + Phosphorylcholine => CDP-Choline + Pyrophosphate; catalyst: Choline-phosphate cytidylyltransferase (Pcyt1a); EC 2.7.7.15
13. DG(18:1(11Z)/22:4(7Z,10Z,13Z,16Z)/0:0) + CDP-Choline => Cytidine monophosphate + PC(18:1(11Z)/22:4(7Z,10Z,13Z,16Z)) + Hydrogen Ion; catalyst: Cholinephosphotransferase 1 (Chpt1)

Proteins:
Phosphatidylethanolamine N-methyltransferase (Pemt, Q08388); Phosphatidylserine decarboxylase proenzyme, mitochondrial (Pisd, D3ZAW2); Choline-phosphate cytidylyltransferase A (Pcyt1a, P19836); Ethanolamine-phosphate cytidylyltransferase (Pcyt2, O88637); Choline kinase alpha (Chka, Q01134); Cholinephosphotransferase 1 (Chpt1, Q66H21)

Metabolites:
Adenosine diphosphate; Adenosine triphosphate; CDP-Choline; CDP-Ethanolamine; Carbon dioxide; Choline; Cytidine monophosphate; Cytidine triphosphate; DG(18:1(11Z)/22:4(7Z,10Z,13Z,16Z)/0:0); Ethanolamine; Hydrogen Ion; O-Phosphoethanolamine; PC(18:1(11Z)/22:4(7Z,10Z,13Z,16Z)); PE(18:1(11Z)/22:4(7Z,10Z,13Z,16Z)); PE-NMe(18:1(11Z)/22:4(7Z,10Z,13Z,16Z)); PE-NMe2(18:1(11Z)/22:4(7Z,10Z,13Z,16Z)); PS(18:1(11Z)/22:4(7Z,10Z,13Z,16Z)); Phosphorylcholine; Pyrophosphate; S-Adenosylhomocysteine; S-Adenosylmethionine

References:
PMID 10493918, PMID 15489334, PMID 22673903, PMID 2166941, PMID 8381041